# Cardiolipin Biosynthesis CL(10:0/10:0/20:1(13Z)/22:1(11Z)) (PW003650)

Organism: Saccharomyces cerevisiae S288C
Source: YMDB

## Proteins
Probable 1-acyl-sn-glycerol-3-phosphate acyltransferase (SLC1, YDL052C, P33333); Glycerol-3-phosphate O-acyltransferase 1 (GPT1, YBL011W, P32784); Glycerol-3-phosphate O-acyltransferase 2 (GPT2, YKR067W, P36148); Lysophospholipid acyltransferase (ALE1, YOR175C, Q08548); CDP-diacylglycerol--glycerol-3-phosphate 3-phosphatidyltransferase (PGS1, YCL004W, P25578); Phosphatidate cytidylyltransferase (CDS1, YBR029C, P38221); Cardiolipin synthase (CRD1, YDL142C, Q07560); Lipase 5 (TGL5, YOR081C, Q12043); Lipase 4 (TGL4, YKR089C, P36165); Phosphatidylglycerophosphatase GEP4, mitochondrial (GEP4, YHR100C, P38812); Taz1p (N1NWI7); Cld1p (N1P9W4); Mitochondrial distribution and morphology protein 35 (MDM35, YKL053C-A, O60200); Mitochondrial distribution and morphology protein 10 (MDM10, YAL010C, P18409); Maintenance of mitochondrial morphology protein 1 (MMM1, YLL006W, P41800); Mitochondrial distribution and morphology protein 34 (MDM34, YGL219C, P53083); Phosphatidate cytidylyltransferase, mitochondrial (TAM41, YGR046W, P53230); Protein UPS1, mitochondrial (UPS1, YLR193C, Q05776); Lysophosphatidic acid:oleoyl-CoA acyltransferase 1 (LOA1, YPR139C, Q06508); Mitochondrial distribution and morphology protein 12 (MDM12, YOL009C, Q92328)

## Metabolites
Coenzyme A; Glycerol 3-phosphate; Pyrophosphate; LPA(16:0/0:0); Cytidine triphosphate; Palmityl-CoA; Dihydroxyacetone phosphate; Cytidine monophosphate; NADPH; NADP; hexadec-2-enoyl-CoA; palmitoyl-CoA; hydron; water; phosphate; PA(16:0/16:1(9Z)); CL(10:0/10:0/20:1(13Z)/22:1(11Z)); 1-MLCL(0:0/10:0/10:0/20:1(13Z)); 2-MLCL(16:0/16:0/16:0/0:0); CDP-DG(10:0/10:0); CDP-DG(16:0/16:0); PA(10:0/10:0); Glycerone phosphate; PG(10:0/10:0); PGP(10:0/10:0)

## Reactions of these enzymes among the pathway's metabolites
1. PA(10:0/10:0) + Hydrogen Ion + Cytidine triphosphate => Pyrophosphate + CDP-DG(10:0/10:0); enzyme: Phosphatidate cytidylyltransferase (CDS1), Phosphatidate cytidylyltransferase, mitochondrial (TAM41)
2. CDP-DG(10:0/10:0) + Glycerol 3-phosphate => PGP(10:0/10:0) + hydron + Cytidine monophosphate; enzyme: CDP-diacylglycerol--glycerol-3-phosphate 3-phosphatidyltransferase (PGS1)
3. PGP(10:0/10:0) + water => phosphate + PG(10:0/10:0); enzyme: Phosphatidylglycerophosphatase GEP4, mitochondrial (GEP4)
4. PG(10:0/10:0) + CDP-DG(16:0/16:0) => Cytidine monophosphate + Hydrogen Ion + CL(10:0/10:0/20:1(13Z)/22:1(11Z)); enzyme: Cardiolipin synthase (CRD1)
5. CL(10:0/10:0/20:1(13Z)/22:1(11Z)) => 1-MLCL(0:0/10:0/10:0/20:1(13Z)); enzyme: Cld1p (N1P9W4)
6. 2-MLCL(16:0/16:0/16:0/0:0) => CL(10:0/10:0/20:1(13Z)/22:1(11Z)); enzyme: Taz1p (N1NWI7)